Generated by homology with MetaCyc database (JunGeng/Microbiota-D3): glycolysis II (from fructose 6-phosphate)
Organism: Methanobrevibacter smithii ATCC 35061
6 reactions and 7 genes.

reaction | equation | compartment | EC | gene rule | PMID
fructose-bisphosphate aldolase;fructose-1,6-bisphosphate aldolase;D-fructose-1,6-bisphosphate D-glyceraldehyde-3-phosphate-lyase (glycerone-phosphate-forming);fructose bisphosphate aldolase;D-fructose 1,6-bisphosphate aldolase | beta-D-fructose 1,6-bisphosphate <-> glycerone phosphate + D-glyceraldehyde 3-phosphate | system | 4.1.2.13 | MSM_RS00265 | -
triose phosphate isomerase;D-glyceraldehyde-3-phosphate aldose-ketose-isomerase;triosephosphate isomerase;triose-phosphate isomerase | D-glyceraldehyde 3-phosphate <-> glycerone phosphate | system | 5.3.1.1 | MSM_RS04625 or tpiA | -
2,3-bisphosphoglycerate-independent phosphoglycerate mutase;2,3-bisphosphoglycerate-dependent phosphoglycerate mutase;cofactor-independent phosphoglycerate mutase | 2-phospho-D-glycerate <-> 3-phospho-D-glycerate | system | 5.4.2.12 | MSM_RS03290 or MSM_RS00750 | -
phosphoglycerate kinase;3-phosphoglycerate kinase | ATP + 3-phospho-D-glycerate <-> ADP + 3-phospho-D-glyceroyl-phosphate | system | 2.7.2.3 | MSM_RS04625 | -
enolase;phosphoglycerate enolase;phosphopyruvate hydratase | 2-phospho-D-glycerate <-> phosphoenolpyruvate + H2O | system | 4.2.1.11 | eno | -
phosphoenolpyruvate synthetase;pyruvate, water dikinase | ATP + pyruvate + H2O <-> AMP + phosphoenolpyruvate + 2 H+ + phosphate | system | 2.7.9.2 | ppsA | -